# Two-component system - Rhizobium sp. BT03
KEGG pathway rhiz02020
Organism: Rhizobium sp. BT03 (Prokaryotes > Bacteria > Alphaproteobacteria > Rhizobium)
The steps and any description are KEGG's general ones. This genome's genes are matched to them by orthology.
Only part of this genome's gene assignments is listed here.
Class: Environmental Information Processing > Signal transduction

Two-component signal transduction systems enable bacteria to sense, respond, and adapt to changes in their environment or in their intracellular state. Each two-component system consists of a sensor protein-histidine kinase (HK) and a response regulator (RR). In the prototypical two-component pathway, the sensor HK phosphorylates its own conserved His residue in response to a signal(s) in the environment. Subsequently, the phosphoryl group of HK is transferred onto a specific Asp residue on the RR. The activated RR can then effect changes in cellular physiology, often by regulating gene expression. Two-component pathways thus often enable cells to sense and respond to stimuli by inducing changes in transcription.

Interactions and regulation (reference wiring, genes placed by orthology):
* Orthophosphate is linked to phoR (relation type not given).
* phoR activates phoB by phosphorylation.
* Nitrogen is linked to QMO80_000581 [ntrY] (relation type not given).
* ntrC induces expression of glnT.
* Succinate/(S)-Malate/L-Aspartate is linked to QMO80_003452 [dctB] (relation type not given).
* QMO80_004829 [mcp] activates QMO80_003368 [cheB] by phosphorylation.
* QMO80_003368 [cheB] inhibits QMO80_004829 [mcp] by demethylation.
* Oxygen is linked to QMO80_002502 [fixL] (relation type not given).

Genes:
* ccoN (QMO80_005632): cytochrome c oxidase cbb3-type subunit I [K00404; EC 7.1.1.9]
* ccoO (QMO80_005631): cytochrome c oxidase cbb3-type subunit II [K00405]
* ccoP (QMO80_005629): cytochrome c oxidase cbb3-type subunit III [K00406]
* petA (QMO80_003854): ubiquinol-cytochrome c reductase iron-sulfur subunit [K00411; EC 7.1.1.8]
* cydX (QMO80_006328): cytochrome bd-I ubiquinol oxidase subunit X [K00424; EC 7.1.1.7]
* cydB (QMO80_006327): cytochrome bd ubiquinol oxidase subunit II [K00426; EC 7.1.1.7]
* QMO80_002751: acetyl-CoA C-acetyltransferase [K00626; EC 2.3.1.9]
* QMO80_000245: glutaminase [K01425; EC 3.5.1.2]
* kdpA (QMO80_005427): potassium-transporting ATPase potassium-binding subunit [K01546]
* kdpB (QMO80_005426): potassium-transporting ATPase ATP-binding subunit [K01547; EC 7.2.2.6]
* kdpC (QMO80_005425): potassium-transporting ATPase KdpC subunit [K01548]
* glnT (QMO80_005137): type III glutamate--ammonia ligase [K01915; EC 6.3.1.2]
* cpaB (QMO80_002382): pilus assembly protein CpaB [K02279]
* cpaB (QMO80_005959): pilus assembly protein CpaB [K02279]
* QMO80_002379: CpaE family protein [K02282]
* QMO80_005965: pilus assembly protein [K02282]
* dnaA (QMO80_002217): chromosomal replication initiator protein [K02313]
* QMO80_001890: flagellin [K02406]
* QMO80_001892: flagellin [K02406]
* motA (QMO80_001908): chemotaxis protein MotA [K02556]
* nifA (QMO80_005564): Nif-specific regulatory protein [K02584]
* QMO80_005958: hypothetical protein [K02651]
* rpoN (QMO80_002169): RNA polymerase sigma-54 factor [K03092]
* rpoN (QMO80_005556): RNA polymerase sigma-54 factor [K03092]
* QMO80_004829: methyl-accepting chemotaxis protein [K03406]
* QMO80_003368: chemotaxis response regulator protein-glutamate methylesterase [K03412; EC 3.1.1.61, 3.5.1.44]
* QMO80_001463: DegQ family serine endoprotease [K04771; EC 3.4.21.107]
* uraH (QMO80_003745): 5-hydroxyisourate hydrolase [K07127; EC 3.5.2.17]
* msrP (QMO80_000871): methionine sulfoxide reductase catalytic subunit [K07147; EC 1.8.-.-]
* phoR (QMO80_002056): two-component system, OmpR family, phosphate regulon sensor histidine kinase PhoR [K07636; EC 2.7.13.3]
* phoB (QMO80_002050): two-component system, OmpR family, phosphate regulon response regulator PhoB [K07657]
* ntrC (QMO80_000592): two-component system, NtrC family, nitrogen regulation response regulator GlnG [K07712]
* QMO80_003286: tripartite tricarboxylate transporter TctB family protein [K07794]
* QMO80_003452: sensor histidine kinase [K10125; EC 2.7.13.3]
* QMO80_003915: dicarboxylate/amino acid:cation symporter [K11103]
* QMO80_000947: response regulator [K11443]
* ctrA (QMO80_003548): two-component system, cell cycle response regulator CtrA [K13584]
* cpdR1 (QMO80_003297): two-component system, cell cycle response regulator CpdR [K13589]
* QMO80_000581: PAS domain-containing sensor histidine kinase [K13598; EC 2.7.13.3]
* mprF (QMO80_003398): phosphatidylglycerol lysyltransferase [K14205; EC 2.3.2.3]
* QMO80_002606: sensor histidine kinase [K14980; EC 2.7.13.3]
* QMO80_002502: ATP-binding protein [K14986; EC 2.7.13.3]
* msrQ (QMO80_000872): methionine sulfoxide reductase heme-binding subunit [K17247]
